One subsystem of AGORA2 Arcobacter butzleri JV22, a genome-scale metabolic model of Arcobacter butzleri JV22, version 2.01: 152 reactions.

1. meso-2,6-Diaminoheptanedioate diffusion extracellular to periplasm
   meso-2,6-Diaminoheptanedioate [extracellular space] <=> meso-2,6-Diaminoheptanedioate [periplasm]

2. M-diaminopimelic acid ABC transport, periplasmatic
   meso-2,6-Diaminoheptanedioate [periplasm] + ATP [cytosol] + H2O [cytosol] => meso-2,6-Diaminoheptanedioate [cytosol] + ADP [cytosol] + H+ [cytosol] + phosphate [cytosol]

3. 2-Demethylmenaquinone 8 diffusion extracellular to periplasm
   2-Demethylmenaquinone 8 [extracellular space] <=> 2-Demethylmenaquinone 8 [periplasm]

4. 2-Demethylmenaquinone 8 uptake via ABC transporter, periplasmatic
   2-Demethylmenaquinone 8 [periplasm] + ATP [cytosol] + H2O [cytosol] => 2-Demethylmenaquinone 8 [cytosol] + ADP [cytosol] + H+ [cytosol] + phosphate [cytosol]

5. 7-Aminoclonazepam diffusion extracellular to periplasm
   7-Aminoclonazepam [extracellular space] <=> 7-Aminoclonazepam [periplasm]

6. 7-Aminoclonazepam transport, reversible, hypothetical reaction, periplasmatic
   7-Aminoclonazepam [periplasm] <=> 7-Aminoclonazepam [cytosol]

7. acetate diffusion extracellular to periplasm
   Acetate [extracellular space] <=> Acetate [periplasm]

8. acetate transporter, periplasmatic
   Acetate [periplasm] <=> Acetate [cytosol]

9. D-alanine diffusion extracellular to periplasm
   D-alanine [extracellular space] <=> D-alanine [periplasm]

10. D-Alanine Transport via Proton Symport, periplasmatic
   D-alanine [periplasm] + H+ [periplasm] <=> D-alanine [cytosol] + H+ [cytosol]

11. L-alanine diffusion extracellular to periplasm
   L-alanine [extracellular space] <=> L-alanine [periplasm]

12. L-Alanine Reversible Transport via Proton Symport, periplasmatic
   L-alanine [periplasm] + H+ [periplasm] <=> L-alanine [cytosol] + H+ [cytosol]

13. 7-Amino Nitrozepam diffusion extracellular to periplasm
   7-Amino Nitrozepam [extracellular space] <=> 7-Amino Nitrozepam [periplasm]

14. 7-Amino Nitrozepam transport, reversible, hypothetical reaction, periplasmatic
   7-Amino Nitrozepam [periplasm] <=> 7-Amino Nitrozepam [cytosol]

15. L-arginine diffusion extracellular to periplasm
   L-arginine [extracellular space] <=> L-arginine [periplasm]

16. arsenite diffusion extracellular to periplasm
   arsenite [extracellular space] <=> arsenite [periplasm]

17. arsenite transport via diffusion, periplasmatic
   arsenite [periplasm] <=> arsenite [cytosol]

18. arsenate diffusion extracellular to periplasm
   arsenate [extracellular space] <=> arsenate [periplasm]

19. Arsenate transport via permease, periplasmatic
   arsenate [periplasm] <=> arsenate [cytosol]

20. butanesulfonate diffusion extracellular to periplasm
   butanesulfonate [extracellular space] <=> butanesulfonate [periplasm]

21. butanesulfonate transport via ABC system, periplasmatic
   ATP [cytosol] + butanesulfonate [periplasm] + H2O [cytosol] => ADP [cytosol] + butanesulfonate [cytosol] + H+ [cytosol] + phosphate [cytosol]

22. Benzamide transport via proton symport, periplasm
   Benzamide [periplasm] + H+ [periplasm] <=> Benzamide [cytosol] + H+ [cytosol]

23. beta-glucuronidase reaction product export Benzoate, periplasmatic
   benzoate [cytosol] => benzoate [periplasm]

24. benzoate diffusion extracellular to periplasm
   benzoate [extracellular space] <=> benzoate [periplasm]

25. calcium(2+) diffusion extracellular to periplasm, EC 3.6.3.8
   calcium(2+) [extracellular space] <=> calcium(2+) [periplasm]

26. Calcium transport via proton antiport, irreversible, periplasmatic
   calcium(2+) [periplasm] + H+ [cytosol] => calcium(2+) [cytosol] + H+ [periplasm]

27. cadmium transport out via ABC system, periplasmatic
   ATP [cytosol] + Cadmium [cytosol] + H2O [cytosol] => ADP [cytosol] + Cadmium [periplasm] + H+ [cytosol] + phosphate [cytosol]

28. cadmium transport out via antiport, reversible, periplasmatic
   Cadmium [cytosol] + H+ [periplasm] + potassium [periplasm] <=> Cadmium [periplasm] + H+ [cytosol] + potassium [cytosol]

29. Cadmium diffusion extracellular to periplasm
   Cadmium [extracellular space] <=> Cadmium [periplasm]

30. potassium transport via uniport reversible (facilitated diffusion), periplasmatic
   potassium [periplasm] <=> potassium [cytosol]

31. potassium proton antiporter irreversible, periplasmatic
   H+ [periplasm] + potassium [cytosol] => H+ [cytosol] + potassium [periplasm]

32. potassium diffusion extracellular to periplasm
   potassium [extracellular space] <=> potassium [periplasm]

33. ZN2t4, periplasmatic
   H+ [periplasm] + potassium [periplasm] + Zinc [cytosol] <=> H+ [cytosol] + potassium [cytosol] + Zinc [periplasm]

34. Zinc diffusion extracellular to periplasm
   Zinc [extracellular space] <=> Zinc [periplasm]

35. zinc transport via ABC system, periplasmatic, EC 3.6.3.5
   ATP [cytosol] + H2O [cytosol] + Zinc [periplasm] => ADP [cytosol] + H+ [cytosol] + phosphate [cytosol] + Zinc [cytosol]

36. Chloramphenicol diffusion extracellular to periplasm
   Chloramphenicol [extracellular space] <=> Chloramphenicol [periplasm]

37. Chloramphenicol transport, reversible, hypothetical reaction, periplasmatic
   Chloramphenicol [periplasm] <=> Chloramphenicol [cytosol]

38. Choline diffusion extracellular to periplasm
   Choline [extracellular space] <=> Choline [periplasm]

39. choline transport via proton symport, reversible, periplasmatic
   Choline [periplasm] + H+ [periplasm] <=> Choline [cytosol] + H+ [cytosol]

40. Citrate diffusion extracellular to periplasm
   Citrate [extracellular space] <=> Citrate [periplasm]

41. Citrate transport via succinate antiport, periplasmatic
   Citrate [periplasm] + Succinate [cytosol] <=> Citrate [cytosol] + Succinate [periplasm]

42. succinate transport via proton symport, periplasmatic
   H+ [periplasm] + Succinate [periplasm] <=> H+ [cytosol] + Succinate [cytosol]

43. Succinate diffusion extracellular to periplasm
   Succinate [extracellular space] <=> Succinate [periplasm]

44. Chloride diffusion extracellular to periplasm
   Chloride [extracellular space] <=> Chloride [periplasm]

45. Major Facilitator(MFS) TCDB:2.A.1.14.6, periplasmatic
   Chloride [periplasm] <=> Chloride [cytosol]

46. carbon dioxide diffusion extracellular to periplasm
   CO2 [extracellular space] <=> CO2 [periplasm]

47. CO2 Transporter via Diffusion, periplasmatic
   CO2 [periplasm] <=> CO2 [cytosol]

48. Co2+ diffusion extracellular to periplasm
   Co2+ [extracellular space] <=> Co2+ [periplasm]

49. cobalt transport in/out via permease (no H+), periplasmatic
   Co2+ [cytosol] <=> Co2+ [periplasm]

50. Cu2+ diffusion extracellular to periplasm
   Cu2+ [extracellular space] <=> Cu2+ [periplasm]

51. Copper transport via ABC system, periplasmatic
   ATP [cytosol] + Cu2+ [periplasm] + H2O [cytosol] => ADP [cytosol] + Cu2+ [cytosol] + H+ [cytosol] + phosphate [cytosol]

52. Copper export via ATPase, periplasmatic
   ATP [cytosol] + Cu2+ [cytosol] + H2O [cytosol] => ADP [cytosol] + Cu2+ [periplasm] + H+ [cytosol] + phosphate [cytosol]

53. Clonazepam diffusion extracellular to periplasm
   Clonazepam [extracellular space] <=> Clonazepam [periplasm]

54. Clonazepam transport, reversible, hypothetical reaction, periplasmatic
   Clonazepam [periplasm] <=> Clonazepam [cytosol]

55. ethanesulfonate diffusion extracellular to periplasm
   ethanesulfonate [extracellular space] <=> ethanesulfonate [periplasm]

56. ethanesulfonate transport via ABC system, periplasmatic
   ATP [cytosol] + ethanesulfonate [periplasm] + H2O [cytosol] => ADP [cytosol] + ethanesulfonate [cytosol] + H+ [cytosol] + phosphate [cytosol]

57. Fe2+ diffusion extracellular to periplasm
   Fe2+ [extracellular space] <=> Fe2+ [periplasm]

58. iron (II) transport via ABC system, periplasmatic
   ATP [cytosol] + Fe2+ [periplasm] + H2O [cytosol] => ADP [cytosol] + Fe2+ [cytosol] + H+ [cytosol] + phosphate [cytosol]

59. Fe3+ diffusion extracellular to periplasm
   Fe3+ [extracellular space] <=> Fe3+ [periplasm]

60. iron (III) transport via ABC system, periplasmatic, EC 3.6.3.30
   ATP [cytosol] + Fe3+ [periplasm] + H2O [cytosol] => ADP [cytosol] + Fe3+ [cytosol] + H+ [cytosol] + phosphate [cytosol]

61. Folate diffusion extracellular to periplasm
   Folate [extracellular space] <=> Folate [periplasm]

62. FOLt, periplasmatic
   Folate [periplasm] + H+ [periplasm] <=> Folate [cytosol] + H+ [cytosol]

63. Folate Transport by ABCa11, periplasmatic
   ATP [cytosol] + Folate [cytosol] + H2O [cytosol] => ADP [cytosol] + Folate [periplasm] + H+ [cytosol] + phosphate [cytosol]

64. Fumarate diffusion extracellular to periplasm
   Fumarate [extracellular space] <=> Fumarate [periplasm]

65. fumarate reversible transport via symport, periplasmatic
   Fumarate [periplasm] + H+ [periplasm] <=> Fumarate [cytosol] + H+ [cytosol]

66. L-glutamate diffusion extracellular to periplasm
   L-glutamate [extracellular space] <=> L-glutamate [periplasm]

67. Na+/glutamate symport (reversible), periplasmatic
   L-glutamate [periplasm] + Sodium [periplasm] <=> L-glutamate [cytosol] + Sodium [cytosol]

68. Oxidized glutathione diffusion extracellular to periplasm
   Oxidized glutathione [extracellular space] <=> Oxidized glutathione [periplasm]

69. oxidized glutathione irreversible uniport, periplasmatic
   Oxidized glutathione [periplasm] => Oxidized glutathione [cytosol]

70. Water diffusion extracellular to periplasm
   H2O [extracellular space] <=> H2O [periplasm]

71. H2O Transport via Diffusion, periplasmatic
   H2O [periplasm] <=> H2O [cytosol]

72. hexanesulfonate diffusion extracellular to periplasm
   hexanesulfonate [extracellular space] <=> hexanesulfonate [periplasm]

73. hexanesulfonate transport via ABC system, periplasmatic
   ATP [cytosol] + H2O [cytosol] + hexanesulfonate [periplasm] => ADP [cytosol] + H+ [cytosol] + hexanesulfonate [cytosol] + phosphate [cytosol]

74. Mercury (Hg+2) ABC transporter, periplasmatic
   ATP [cytosol] + H2O [cytosol] + Hg2+ [cytosol] => ADP [cytosol] + H+ [cytosol] + Hg2+ [periplasm] + phosphate [cytosol]

75. Hg2+ diffusion extracellular to periplasm
   Hg2+ [extracellular space] <=> Hg2+ [periplasm]

76. proton diffusion extracellular to periplasm
   H+ [extracellular space] <=> H+ [periplasm]

77. L-isoleucine diffusion extracellular to periplasm
   L-isoleucine [extracellular space] <=> L-isoleucine [periplasm]

78. L-isoleucine reversible transport via proton symport, periplasmatic
   H+ [periplasm] + L-isoleucine [periplasm] <=> H+ [cytosol] + L-isoleucine [cytosol]

79. Transport of L-Isoleucine  via Sodium Symport, periplasmatic
   L-isoleucine [periplasm] + Sodium [periplasm] => L-isoleucine [cytosol] + Sodium [cytosol]

80. Isethionic acid diffusion extracellular to periplasm
   Isethionic acid [extracellular space] <=> Isethionic acid [periplasm]

81. isethionate transport via ABC system, periplasmatic
   ATP [cytosol] + H2O [cytosol] + Isethionic acid [periplasm] => ADP [cytosol] + H+ [cytosol] + Isethionic acid [cytosol] + phosphate [cytosol]

82. L-lactate diffusion extracellular to periplasm
   L-lactate [extracellular space] <=> L-lactate [periplasm]

83. L-Lactate Reversible Transport via Proton Symport, periplasmatic
   H+ [periplasm] + L-lactate [periplasm] <=> H+ [cytosol] + L-lactate [cytosol]

84. L-cysteate(1-) diffusion extracellular to periplasm
   L-cysteate(1-) [extracellular space] <=> L-cysteate(1-) [periplasm]

85. L-cysteate transport via ABC system, periplasmatic
   L-cysteate(1-) [periplasm] + ATP [cytosol] + H2O [cytosol] => L-cysteate(1-) [cytosol] + ADP [cytosol] + H+ [cytosol] + phosphate [cytosol]

86. L-leucine diffusion extracellular to periplasm
   L-leucine [extracellular space] <=> L-leucine [periplasm]

87. L-leucine reversible transport via proton symport, periplasmatic
   H+ [periplasm] + L-leucine [periplasm] <=> H+ [cytosol] + L-leucine [cytosol]

88. Transport of L-Leucine via Sodium Symport, periplasmatic
   L-leucine [periplasm] + Sodium [periplasm] => L-leucine [cytosol] + Sodium [cytosol]

89. L-methionine diffusion extracellular to periplasm
   L-methionine [extracellular space] <=> L-methionine [periplasm]

90. L-methionine reversible transport via proton symport, periplasmatic
   H+ [periplasm] + L-methionine [periplasm] <=> H+ [cytosol] + L-methionine [cytosol]

91. magnesium diffusion extracellular to periplasm
   magnesium [extracellular space] <=> magnesium [periplasm]

92. magnesium transport via ABC system, periplasmatic
   ATP [cytosol] + H2O [cytosol] + magnesium [periplasm] => ADP [cytosol] + H+ [cytosol] + magnesium [cytosol] + phosphate [cytosol]

93. magnesium transport in/out via permease (no H+), periplasmatic
   magnesium [cytosol] <=> magnesium [periplasm]

94. Menaquinone Secretion/ Uptake (Menaquinone 8), periplasmatic
   Menaquinone 8 [cytosol] <=> Menaquinone 8 [periplasm]

95. Menaquinone 8 diffusion extracellular to periplasm
   Menaquinone 8 [extracellular space] <=> Menaquinone 8 [periplasm]

96. Mn2+ diffusion extracellular to periplasm
   Mn2+ [extracellular space] <=> Mn2+ [periplasm]

97. manganese transport in via proton symport, periplasmatic
   H+ [periplasm] + Mn2+ [periplasm] => H+ [cytosol] + Mn2+ [cytosol]

98. 3-(n-Morpholino)Propanesulfonic Acid diffusion extracellular to periplasm
   3-(n-Morpholino)Propanesulfonic Acid [extracellular space] <=> 3-(n-Morpholino)Propanesulfonic Acid [periplasm]

99. MOPS transport via ABC system, periplasmatic
   ATP [cytosol] + H2O [cytosol] + 3-(n-Morpholino)Propanesulfonic Acid [periplasm] => ADP [cytosol] + H+ [cytosol] + 3-(n-Morpholino)Propanesulfonic Acid [cytosol] + phosphate [cytosol]

100. methanesulfonate diffusion extracellular to periplasm
   methanesulfonate [extracellular space] <=> methanesulfonate [periplasm]

101. methanesulfonate transport via ABC system (periplasm), periplasmatic
   ATP [cytosol] + H2O [cytosol] + methanesulfonate [periplasm] => ADP [cytosol] + H+ [cytosol] + methanesulfonate [cytosol] + phosphate [cytosol]

102. Sodium diffusion extracellular to periplasm
   Sodium [extracellular space] <=> Sodium [periplasm]

103. Sodium Proton Antiporter (H:Na Is 1:1), periplasmatic
   H+ [periplasm] + Sodium [cytosol] <=> H+ [cytosol] + Sodium [periplasm]

104. Nitrosochloramphenicol diffusion extracellular to periplasm
   Nitrosochloramphenicol [extracellular space] <=> Nitrosochloramphenicol [periplasm]

105. Nitrosochloramphenicol transport, reversible, hypothetical reaction, periplasmatic
   Nitrosochloramphenicol [periplasm] <=> Nitrosochloramphenicol [cytosol]

106. Transport of Ammonium ion, periplasmatic
   Ammonium [periplasm] <=> Ammonium [cytosol]

107. Ammonium diffusion extracellular to periplasm
   Ammonium [extracellular space] <=> Ammonium [periplasm]

108. Nitrite diffusion extracellular to periplasm
   Nitrite [extracellular space] <=> Nitrite [periplasm]

109. Nitrate diffusion extracellular to periplasm
   Nitrate [extracellular space] <=> Nitrate [periplasm]

110. Nitrazepam, Benzalin, Neozepam diffusion extracellular to periplasm
   Nitrazepam, Benzalin, Neozepam [extracellular space] <=> Nitrazepam, Benzalin, Neozepam [periplasm]

111. Nitrazepam transport, reversible, hypothetical reaction, periplasmatic
   Nitrazepam, Benzalin, Neozepam [periplasm] <=> Nitrazepam, Benzalin, Neozepam [cytosol]

112. O2 transport in via diffusion, periplasmatic
   O2 [periplasm] => O2 [cytosol]

113. O2 diffusion extracellular to periplasm
   O2 [extracellular space] <=> O2 [periplasm]

114. Ornithine diffusion extracellular to periplasm
   Ornithine [extracellular space] <=> Ornithine [periplasm]

115. Lead diffusion extracellular to periplasm
   Lead [extracellular space] <=> Lead [periplasm]

116. Lead (Pb+2) ABC transporter, periplasmatic
   ATP [cytosol] + H2O [cytosol] + Lead [cytosol] => ADP [cytosol] + H+ [cytosol] + Lead [periplasm] + phosphate [cytosol]

117. Protoheme diffusion extracellular to periplasm
   Protoheme [extracellular space] <=> Protoheme [periplasm]

118. Heme transport via ABC system, periplasmatic
   ATP [cytosol] + H2O [cytosol] + Protoheme [periplasm] => ADP [cytosol] + H+ [cytosol] + Protoheme [cytosol] + phosphate [cytosol]

119. Pimelate diffusion extracellular to periplasm
   Pimelate [extracellular space] <=> Pimelate [periplasm]

120. pimelate transport via diffusion, reversible, periplasmatic
   Pimelate [periplasm] <=> Pimelate [cytosol]

121. phosphate transport via ABC system, periplasmatic
   ATP [cytosol] + H2O [cytosol] + phosphate [periplasm] => ADP [cytosol] + H+ [cytosol] + 2 phosphate [cytosol]

122. PIt6b irreversible, periplasmatic
   H+ [periplasm] + phosphate [periplasm] => H+ [cytosol] + phosphate [cytosol]

123. PIt7ir, periplasmatic
   3 Sodium [periplasm] + phosphate [periplasm] => 3 Sodium [cytosol] + phosphate [cytosol]

124. hydrogenphosphate diffusion extracellular to periplasm
   phosphate [extracellular space] <=> phosphate [periplasm]

125. Diphosphate export via proton symport, periplasmatic
   H+ [cytosol] + Diphosphate [cytosol] => H+ [periplasm] + Diphosphate [periplasm]

126. Diphosphate diffusion extracellular to periplasm
   Diphosphate [extracellular space] <=> Diphosphate [periplasm]

127. Putrescine diffusion extracellular to periplasm
   Putrescine [extracellular space] <=> Putrescine [periplasm]

128. Putrescine-ABC transport, periplasmatic, EC 3.6.3.31
   ATP [cytosol] + H2O [cytosol] + Putrescine [periplasm] => ADP [cytosol] + H+ [cytosol] + phosphate [cytosol] + Putrescine [cytosol]

129. Riboflavin diffusion extracellular to periplasm
   Riboflavin [extracellular space] <=> Riboflavin [periplasm]

130. riboflavin transport in via proton symport reversible, periplasmatic
   H+ [periplasm] + Riboflavin [periplasm] <=> H+ [cytosol] + Riboflavin [cytosol]

131. L-serine diffusion extracellular to periplasm
   L-serine [extracellular space] <=> L-serine [periplasm]

132. L-serine reversible transport via proton symport, periplasmatic
   H+ [periplasm] + L-serine [periplasm] <=> H+ [cytosol] + L-serine [cytosol]

133. sulfate diffusion extracellular to periplasm
   sulfate [extracellular space] <=> sulfate [periplasm]

134. sulfate transport in via proton symport, periplasmatic
   H+ [periplasm] + sulfate [periplasm] <=> H+ [cytosol] + sulfate [cytosol]

135. sulfate transport via ABC system, periplasmatic, EC 3.6.3.25
   ATP [cytosol] + H2O [cytosol] + sulfate [periplasm] => ADP [cytosol] + H+ [cytosol] + phosphate [cytosol] + sulfate [cytosol]

136. Spermidine diffusion extracellular to periplasm
   Spermidine [extracellular space] <=> Spermidine [periplasm]

137. spermidine transport via ABC system, periplasmatic, EC 3.6.3.31
   ATP [cytosol] + H2O [cytosol] + Spermidine [periplasm] => ADP [cytosol] + H+ [cytosol] + phosphate [cytosol] + Spermidine [cytosol]

138. sulfoacetate diffusion extracellular to periplasm
   sulfoacetate [extracellular space] <=> sulfoacetate [periplasm]

139. sulfoacetate transport via ABC system, periplasmatic
   ATP [cytosol] + H2O [cytosol] + sulfoacetate [periplasm] => ADP [cytosol] + H+ [cytosol] + phosphate [cytosol] + sulfoacetate [cytosol]

140. Taurine diffusion extracellular to periplasm
   Taurine [extracellular space] <=> Taurine [periplasm]

141. taurine transport via ABC system, periplasmatic, EC 3.6.3.36
   ATP [cytosol] + H2O [cytosol] + Taurine [periplasm] => ADP [cytosol] + H+ [cytosol] + phosphate [cytosol] + Taurine [cytosol]

142. Thiamin diffusion extracellular to periplasm
   Thiamin [extracellular space] <=> Thiamin [periplasm]

143. thiamine transport via ABC system, periplasmatic
   ATP [cytosol] + H2O [cytosol] + Thiamin [periplasm] => ADP [cytosol] + H+ [cytosol] + phosphate [cytosol] + Thiamin [cytosol]

144. Thymidine diffusion extracellular to periplasm
   Thymidine [extracellular space] <=> Thymidine [periplasm]

145. Thymidine Transport in via Proton Symport Reversible, periplasmatic
   H+ [periplasm] + Thymidine [periplasm] <=> H+ [cytosol] + Thymidine [cytosol]

146. Trimethylamine N-oxide diffusion extracellular to periplasm
   Trimethylamine N-oxide [extracellular space] <=> Trimethylamine N-oxide [periplasm]

147. trimethylamine diffusion extracellular to periplasm
   trimethylamine [extracellular space] <=> trimethylamine [periplasm]

148. thiosulfate(2-) diffusion extracellular to periplasm
   thiosulfate(2-) [extracellular space] <=> thiosulfate(2-) [periplasm]

149. thiosulfate transport via ABC system, periplasmatic, EC 3.6.3.25
   ATP [cytosol] + H2O [cytosol] + thiosulfate(2-) [periplasm] => ADP [cytosol] + H+ [cytosol] + phosphate [cytosol] + thiosulfate(2-) [cytosol]

150. L-valine diffusion extracellular to periplasm
   L-valine [extracellular space] <=> L-valine [periplasm]

151. L-valine reversible transport via proton symport, periplasmatic
   H+ [periplasm] + L-valine [periplasm] <=> H+ [cytosol] + L-valine [cytosol]

152. L-Valine Transport in via Sodium Symport, periplasmatic
   Sodium [periplasm] + L-valine [periplasm] => Sodium [cytosol] + L-valine [cytosol]

Subsystem: Transport, periplasmatic